Lactobacillus ultunensis DSM 16047 (Tjmoutinho/Lactobacillus): Tyrosine metabolism
Organism: Lactobacillus ultunensis DSM 16047
4 reactions and 4 genes.
The model file names no subsystems; reactions are grouped by the subsystem or pathway that their identifiers have in BiGG, VMH, KEGG or MetaCyc, so a group may be only a fragment of its pathway.

- H+ + L-Tyrosine → CO2 + Tyramine in the cytosol. L-tyrosine carboxy-lyase (tyramine-forming) (EC 4.1.1.25, 4.1.1.28), encoded by 525365_._8_._peg_._169.
- H+ + L-Dopa ⇌ CO2 + Dopamine in the cytosol. 3,4-Dihydroxy-L-phenylalanine carboxy-lyase (EC 4.1.1.25, 4.1.1.28), encoded by 525365_._8_._peg_._169.
- O2 + 2 p-hydroxyphenylpyruvate ⇌ 2 CO2 + 2 4-Hydroxyphenylacetate in the cytosol. 4-Hydroxyphenylpyruvate:oxygen oxidoreductase (decarboxylating) (EC 1.2.3.13), encoded by 525365_._8_._peg_._2074.
- NAD + 3,4-Dihydroxyphenylethyleneglycol ⇌ NADH + H+ + 3,4-Dihydroxymandelaldehyde in the cytosol. 3,4-Dihydroxyphenylethyleneglycol:NAD+ oxidoreductase (EC 1.1.1.1), encoded by 525365_._8_._peg_._1084 or 525365_._8_._peg_._687.

Genes: 525365_._8_._peg_._169, 525365_._8_._peg_._2074, 525365_._8_._peg_._1084, 525365_._8_._peg_._687